Folate biosynthesis in Actinobacillus pleuropneumoniae serotype 3 (strain JL03)
Subsystem of Path2Models BMID000000141985, a genome-scale metabolic model of Actinobacillus pleuropneumoniae serotype 3 (strain JL03). It holds 28 reactions and 27 genes.
The model assigns no subsystems; reactions are grouped by the KEGG pathway of their KEGG reaction, so a group may be only a fragment of its pathway. Arrows are two-way because the pipeline did not curate directions.

1. dihydrofolate:NAD+ oxidoreductase (MNXR14999_i), EC 1.5.1.3
   H(+) + NADH(2-) + folate ⇌ dihydrofolate(2-) + NAD(+)  (intracellular)
   Genes: APJL_0895
   KEGG R02235

2. 5,6,7,8-tetrahydrofolate:NAD+ oxidoreductase (MNXR14705_i), EC 1.5.1.3
   H(+) + NADH(2-) + dihydrofolate(2-) ⇌ (6S)-5,6,7,8-tetrahydrofolate + NAD(+)  (intracellular)
   Genes: APJL_0895
   KEGG R00936

3. 5,6,7,8-tetrahydrofolate:NAD+ oxidoreductase (MNXR14706_i), EC 1.5.1.3
   2 H(+) + 2 NADH(2-) + folate ⇌ (6S)-5,6,7,8-tetrahydrofolate + 2 NAD(+)  (intracellular)
   Genes: APJL_0895
   KEGG R00937

4. 5,6,7,8-tetrahydrofolate:NADP+ oxidoreductase (MNXR1561_i), EC 1.5.1.3
   H(+) + dihydrofolate(2-) + NADPH ⇌ NADP(+) + (6S)-5,6,7,8-tetrahydrofolate  (intracellular)
   Genes: APJL_0895 or MetaCyc_GIX7_890_MONOMER
   KEGG R00939

5. dihydrofolate:NADP+ oxidoreductase (MNXR2269_i), EC 1.5.1.3
   H(+) + NADPH + folate ⇌ dihydrofolate(2-) + NADP(+)  (intracellular)
   Genes: APJL_0895
   KEGG R02236

6. 7,8-dihydropteroate:L-glutamate ligase (ADP-forming) (MNXR32670_i), EC 6.3.2.12, 6.3.2.17
   H(+) + dihydrofolate(2-) + ADP + phosphate ⇌ ATP + L-glutamate + 7,8-dihydropteroate  (intracellular)
   Genes: APJL_0627 or MetaCyc_GIX7_621_MONOMER
   KEGG R02237

7. 2-amino-4-hydroxy-6-hydroxymethyl-7,8-dihydropteridine-diphosphate:4-aminobenzoate 2-amino-4-hydroxydihydropteridine-6-methenyltransferase (MNXR55231_i), EC 2.5.1.15
   2-Amino-4-hydroxy-6-hydroxymethyl-7,8-dihydropteridine diphosphate + 4-aminobenzoate ⇌ diphosphate(3-) + 7,8-dihydropteroate  (intracellular)
   Genes: APJL_1920 or MetaCyc_GIX7_1971_MONOMER
   KEGG R03067

8. 2-amino-4-hydroxy-6-hydroxymethyl-7,8-dihydropteridine:4-aminobenzoate 2-amino-4-hydroxydihydropteridine-6-methenyltransferase (MNXR1587_i), EC 2.5.1.15
   H2O + 7,8-dihydropteroate ⇌ 4-aminobenzoate + 2-amino-6-(hydroxymethyl)-7,8-dihydropteridin-4-ol  (intracellular)
   Genes: APJL_1920
   KEGG R03066

9. ATP:2-amino-4-hydroxy-6-hydroxymethyl-7,8-dihydropteridine 6'-pyrophosphotransferase (MNXR55638_i), EC 2.7.6.3
   H(+) + 2-Amino-4-hydroxy-6-hydroxymethyl-7,8-dihydropteridine diphosphate + AMP ⇌ ATP + 2-amino-6-(hydroxymethyl)-7,8-dihydropteridin-4-ol  (intracellular)
   Genes: APJL_0178 or MetaCyc_GIX7_182_MONOMER
   KEGG R03503

10. 2-amino-4-hydroxy-6-(D-erythro-1,2,3-trihydroxypropyl)-7,8-dihydropteridine glycolaldehyde-lyase (MNXR1567_i), EC 4.1.2.25
   7,8-dihydroneopterin ⇌ glycolaldehyde + 2-amino-6-(hydroxymethyl)-7,8-dihydropteridin-4-ol  (intracellular)
   Genes: APJL_1360 or MetaCyc_GIX7_1373_MONOMER
   KEGG R03504

11. 4-amino-4-deoxychorismate pyruvate-lyase (MNXR467_i), EC 4.1.3.38
   H(+) + pyruvate + 4-aminobenzoate ⇌ 4-amino-4-deoxychorismate(1-)  (intracellular)
   Genes: APJL_1164
   KEGG R05553

12. chorismate:L-glutamine aminotransferase (MNXR30623_i), EC 2.6.1.85
   chorismate(2-) + L-glutamine zwitterion ⇌ 4-amino-4-deoxychorismate(1-) + L-glutamate  (intracellular)
   Genes: APJL_1165 or APJL_1167 or MetaCyc_GIX7_467_MONOMER or MetaCyc_GIX7_560_MONOMER or MetaCyc_GIX7_1165_MONOMER
   KEGG R01716

13. Tetrahydrofolyl-[Glu](n):L-glutamate gamma-ligase (ADP-forming) (MNXR36005_i), EC 6.3.2.17
   Tetrahydrofolyl-[Glu](n) + ATP + L-glutamate ⇌ Tetrahydrofolyl-[Glu](n) + ADP + phosphate  (intracellular)
   Genes: APJL_0627
   KEGG R04241

14. Tetrahydrofolate:L-glutamate gamma-ligase (ADP-forming) (MNXR55940_i), EC 6.3.2.17
   ATP + (6S)-5,6,7,8-tetrahydrofolate + L-glutamate ⇌ a tetrahydrofolate-glutamate + ADP + phosphate  (intracellular)
   Genes: APJL_0627
   KEGG R00942

15. GTP 8,9-lyase (cyclic pyranopterin monophosphate-forming) (MNXR61132_i), EC 4.1.99.18
   H2O + GTP ⇌ diphosphate(3-) + cyclic pyranopterin monophosphate hydrate  (intracellular)
   Genes: APJL_0688 or APJL_0689
   KEGG R09394

16. R09395 (MNXR61133_i)
   cyclic pyranopterin monophosphate hydrate + 2 a sulfur acceptor ⇌ Molybdopterin  (intracellular)
   Genes: APJL_0690 or APJL_0691
   KEGG R09395

17. R04638 (MNXR1717_i), EC 3.6.1.-, 3.6.1.n4
   H2O + 7,8-dihydroneopterin 3'-triphosphate(4-) ⇌ H(+) + diphosphate(3-) + 7,8-dihydroneopterin 3'-phosphate(2-)  (intracellular)
   KEGG R04638

18. R04621 (MNXR1716_i), EC 3.6.1.-
   phosphate + 7,8-dihydroneopterin ⇌ 7,8-dihydroneopterin 3'-phosphate(2-) + H2O  (intracellular)
   KEGG R04621

19. 5,6,7,8-tetrahydrofolate:NADP+ oxidoreductase (MNXR14707_i), EC 1.5.1.3
   2 H(+) + 2 NADPH + folate ⇌ 2 NADP(+) + (6S)-5,6,7,8-tetrahydrofolate  (intracellular)
   Genes: APJL_0895
   KEGG R00940

20. 7-aminomethyl-7-carbaguanine:NADP+ oxidoreductase (MNXR8748_i), EC 1.7.1.13
   3 H(+) + 7-cyano-7-deazaguanine + 2 NADPH ⇌ 7-ammoniomethyl-7-deazaguanine + 2 NADP(+)  (intracellular)
   Genes: APJL_0854 or MetaCyc_GIX7_849_MONOMER
   KEGG R07605

21. GTP 8,9-hydrolase (MNXR59148_i), EC 3.5.4.16
   H(+) + H2O + GTP ⇌ Formamidopyrimidine nucleoside triphosphate  (intracellular)
   Genes: APJL_0915
   KEGG R00428

22. formamidopyrimidine nucleoside triphosphate amidohydrolase (MNXR59764_i), EC 3.5.4.16
   H2O + Formamidopyrimidine nucleoside triphosphate ⇌ 2 H(+) + formate + triaminopyrimidine triphosphate  (intracellular)
   Genes: APJL_0915
   KEGG R05046

23. 2,5-Diaminopyrimidine nucleoside triphosphate mutase (MNXR59765_i), EC 3.5.4.16
   H(+) + triaminopyrimidine triphosphate ⇌ 2,5-Diamino-6-(5'-triphosphoryl-3',4'-trihydroxy-2'-oxopentyl)- amino-4-oxopyrimidine  (intracellular)
   Genes: APJL_0915
   KEGG R05048

24. 2-Amino-4-hydroxy-6-(erythro-1,2,3-trihydroxypropyl) dihydropteridine triphosphate hydrolase (MNXR59688_i), EC 3.5.4.16
   H(+) + H2O + 7,8-dihydroneopterin 3'-triphosphate(4-) ⇌ 2,5-Diamino-6-(5'-triphosphoryl-3',4'-trihydroxy-2'-oxopentyl)- amino-4-oxopyrimidine  (intracellular)
   Genes: APJL_0915
   KEGG R04639

25. 7-carboxy-7-carbaguanine:ammonia ligase (ADP-forming) (MNXR19155_i), EC 6.3.4.20
   H(+) + H2O + 7-cyano-7-deazaguanine + ADP + phosphate ⇌ NH4(+) + ATP + 7-carboxy-7-deazaguanine  (intracellular)
   Genes: APJL_1111
   KEGG R09978

26. 2-Amino-4-hydroxy-6-(erythro-1,2,3-trihydroxypropyl) dihydropteridine triphosphate phosphohydrolase (alkaline optimum) (MNXR603_i), EC 3.1.3.1
   3 H2O + 7,8-dihydroneopterin 3'-triphosphate(4-) ⇌ 2 H(+) + 3 phosphate + 7,8-dihydroneopterin  (intracellular)
   Genes: APJL_0747
   KEGG R04620

27. 2-amino-4-hydroxy-6-(erythro-1,2,3-trihydroxypropyl) dihydropteridine triphosphate lyase (MNXR4511_i), EC 4.2.3.12
   H(+) + triphosphate(4-) + 6-pyruvoyl-5,6,7,8-tetrahydropterin ⇌ H(+) + 7,8-dihydroneopterin 3'-triphosphate(4-)  (intracellular)
   Genes: APJL_1112 or MetaCyc_GIX7_1108_MONOMER
   KEGG R04286

28. 7,8-dihydroneopterin 3'-triphosphate acetaldehyde-lyase (6-carboxy-5,6,7,8-tetrahydropterin and triphosphate-forming) (MNXR19140_i), EC 4.1.2.50
   H(+) + H2O + 7,8-dihydroneopterin 3'-triphosphate(4-) ⇌ 2 H(+) + 6-carboxy-5,6,7,8-tetrahydropterin + triphosphate(4-) + acetaldehyde  (intracellular)
   Genes: APJL_1112
   KEGG R09959